L-isoleucine biosynthesis IV in an organism or community that the file does not name
Subsystem of Core_model_1_0_0_alpha (Subasree514/Flux_Simulations), a genome-scale metabolic model of an organism or community that the file does not name. It holds 5 reactions.

- H+ + Pyruvate + 2-OXOBUTANOATE -> 2-ACETO-2-HYDROXY-BUTYRATE + CARBON-DIOXIDE in the plastid. ACETOOHBUTSYN-RXN:Acetolactate synthase (EC 2.2.1.6), no gene assigned.
- H+ + 2-ACETO-2-HYDROXY-BUTYRATE + NADPH -> NADP + 1-KETO-2-METHYLVALERATE in the plastid. ACETOOHBUTREDUCTOISOM-RXN:Ketol-acid reductoisomerase (EC 1.1.1.86), no gene assigned.
- 1-KETO-2-METHYLVALERATE -> H2O + 2-KETO-3-METHYL-VALERATE in the plastid. DIHYDROXYMETVALDEHYDRAT-RXN:Dihydroxy-acid dehydratase (EC 4.2.1.9), no gene assigned.
- L-Isoleucine + 2-KETOGLUTARATE <-> L-Glutamate + 2-KETO-3-METHYL-VALERATE in the plastid. BRANCHED-CHAINAMINOTRANSFERILEU-RXN:Branched-chain amino acid aminotransferase (EC 2.6.1.42), no gene assigned.
- 2-KETOGLUTARATE + L-Isoleucine <-> L-Glutamate + 2-KETO-3-METHYL-VALERATE in the mitochondrion. BRANCHED-CHAINAMINOTRANSFERILEU-RXN:Branched-chain amino acid aminotransferase (EC 2.6.1.42), no gene assigned.